One subsystem of GCA_013393365.1 (dienerlab/2026_strain_course), a genome-scale metabolic model of an organism or community that the file does not name: 44 reactions and 11 genes.

1. 2-phospho-D-glycerate hydro-lyase (phosphoenolpyruvate-forming), EC 4.2.1.11
   2-Phospho-D-glycerate <=> H2O + Phosphoenolpyruvate  (cytosol)
   Genes: AP022321_1_738

2. ATP:pyruvate 2-O-phosphotransferase, EC 2.7.1.40
   H+ + ADP + Phosphoenolpyruvate => Pyruvate + ATP  (cytosol)
   Genes: AP022321_1_1366

3. ATP:pyruvate,water phosphotransferase, EC 2.7.9.2
   H2O + Pyruvate + ATP => Phosphate + 3 H+ + AMP + Phosphoenolpyruvate  (cytosol)
   Genes: AP022321_1_764

4. GTP:pyruvate 2-O-phosphotransferase, EC 2.7.1.40
   H+ + Phosphoenolpyruvate + GDP => Pyruvate + GTP  (cytosol)
   Genes: AP022321_1_1366

5. CTP:pyruvate 2-O-phosphotransferase, EC 2.7.1.40
   H+ + Phosphoenolpyruvate + CDP => Pyruvate + CTP  (cytosol)
   Genes: AP022321_1_1366

6. CTP:D-fructose-6-phosphate 1-phosphotransferase, EC 2.7.1.11
   CTP + D-fructose-6-phosphate => H+ + CDP + D-fructose-1,6-bisphosphate  (cytosol)
   Genes: AP022321_1_752

7. D-Fructose-1,6-bisphosphate 1-phosphohydrolase, EC 3.1.3.11
   H2O + D-fructose-1,6-bisphosphate => Phosphate + D-fructose-6-phosphate  (cytosol)
   Genes: AP022321_1_1285

8. ATP:D-fructose-6-phosphate 1-phosphotransferase, EC 2.7.1.11
   ATP + D-fructose-6-phosphate => H+ + ADP + D-fructose-1,6-bisphosphate  (cytosol)
   Genes: AP022321_1_752

9. D-fructose-1,6-bisphosphate D-glyceraldehyde-3-phosphate-lyase (glycerone-phosphate-forming), EC 4.1.2.13
   D-fructose-1,6-bisphosphate <=> Glycerone-phosphate + Glyceraldehyde3-phosphate  (cytosol)
   Genes: AP022321_1_674

10. D-glyceraldehyde-3-phosphate aldose-ketose-isomerase, EC 5.3.1.1
   Glyceraldehyde3-phosphate <=> Glycerone-phosphate  (cytosol)
   Genes: AP022321_1_736

11. Sedoheptulose 1,7-bisphosphate D-glyceraldehyde-3-phosphate-lyase, EC 4.1.2.13
   Sedoheptulose 1,7-bisphosphate <=> Glycerone-phosphate + D-Erythrose4-phosphate  (cytosol)
   Genes: AP022321_1_674

12. D-Fructose 1-phosphate D-glyceraldehyde-3-phosphate-lyase, EC 4.1.2.13
   D-fructose-1-phosphate <=> Glycerone-phosphate + D-Glyceraldehyde  (cytosol)
   Genes: AP022321_1_674

13. beta-D-fructose-1,6-bisphosphate D-glyceraldehyde-3-phosphate-lyase (glycerone-phosphate-forming), EC 4.1.2.13
   1,6-di-O-phosphonato-beta-D-fructofuranose <=> Glycerone-phosphate + Glyceraldehyde3-phosphate  (cytosol)
   Genes: AP022321_1_674

14. D-Glyceraldehyde-3-phosphate:NAD+ oxidoreductase(phosphorylating), EC 1.2.1.12
   Phosphate + NAD + Glyceraldehyde3-phosphate <=> H+ + NADH + 1,3-Bisphospho-D-glycerate  (cytosol)
   Genes: AP022321_1_734

15. ATP:3-phospho-D-glycerate 1-phosphotransferase, EC 2.7.2.3
   ATP + 3-Phosphoglycerate <=> ADP + 1,3-Bisphospho-D-glycerate  (cytosol)
   Genes: AP022321_1_735

16. 3-phospho-D-glycerate 1,2-phosphomutase, EC 5.4.2.11
   H+ + 1,3-Bisphospho-D-glycerate => DPG  (cytosol)

17. 2,3-bisphospho-D-glycerate 2-phosphohydrolase, EC 5.4.2.11
   H2O + DPG => Phosphate + 2 H+ + 3-Phosphoglycerate  (cytosol)

18. 2-Phospho-D-glycerate 2,3-phosphomutase, EC 5.4.2.12
   2-Phospho-D-glycerate <=> 3-Phosphoglycerate  (cytosol)
   Genes: AP022321_1_737

19. UTP:D-fructose-6-phosphate 1-phosphotransferase, EC 2.7.1.11
   UTP + D-fructose-6-phosphate => H+ + UDP + D-fructose-1,6-bisphosphate  (cytosol)
   Genes: AP022321_1_752

20. ITP:D-fructose-6-phosphate 1-phosphotransferase, EC 2.7.1.11
   ITP + D-fructose-6-phosphate => H+ + IDP + D-fructose-1,6-bisphosphate  (cytosol)
   Genes: AP022321_1_752

21. ITP:pyruvate 2-O-phosphotransferase, EC 2.7.1.40
   H+ + Phosphoenolpyruvate + IDP => Pyruvate + ITP  (cytosol)
   Genes: AP022321_1_1366

22. ITP:Sedoheptulose 7-phosphate 1-phosphotransferase, EC 2.7.1.11
   ITP + Sedoheptulose7-phosphate => H+ + IDP + Sedoheptulose 1,7-bisphosphate  (cytosol)
   Genes: AP022321_1_752

23. ITP:D-Tagatose 6-phosphate 1-phosphotransferase, EC 2.7.1.11
   ITP + D-Tagatose 6-phosphate => H+ + IDP + D-Tagatose 1,6-biphosphate  (cytosol)
   Genes: AP022321_1_752

24. ITP:D-fructose-6-phosphate 1-phosphotransferase, EC 2.7.1.11
   ITP + 6-O-phosphonato-beta-D-fructofuranose => H+ + IDP + 1,6-di-O-phosphonato-beta-D-fructofuranose  (cytosol)
   Genes: AP022321_1_752

25. beta-D-Fructose 1,6-bisphosphate 1-phosphohydrolase, EC 3.1.3.11
   H2O + 1,6-di-O-phosphonato-beta-D-fructofuranose => Phosphate + 6-O-phosphonato-beta-D-fructofuranose  (cytosol)
   Genes: AP022321_1_1285

26. CTP:D-fructose-6-phosphate 1-phosphotransferase, EC 2.7.1.11
   CTP + 6-O-phosphonato-beta-D-fructofuranose => H+ + CDP + 1,6-di-O-phosphonato-beta-D-fructofuranose  (cytosol)
   Genes: AP022321_1_752

27. Fructose-bisphosphatase, EC 3.1.3.11
   H2O + 1,6-di-O-phosphonato-beta-D-fructofuranose => Phosphate + D-fructose-6-phosphate  (cytosol)
   Genes: AP022321_1_1285

28. D-glucose-6-phosphate aldose-ketose-isomerase, EC 5.3.1.9
   D-glucose-6-phosphate <=> D-fructose-6-phosphate  (cytosol)
   Genes: AP022321_1_1146

29. beta-D-Glucose 6-phosphate ketol-isomerase, EC 5.3.1.9
   beta-D-Glucose 6-phosphate <=> D-fructose-6-phosphate  (cytosol)
   Genes: AP022321_1_1146

30. UTP:D-fructose-6-phosphate 1-phosphotransferase, EC 2.7.1.11
   UTP + 6-O-phosphonato-beta-D-fructofuranose => H+ + UDP + 1,6-di-O-phosphonato-beta-D-fructofuranose  (cytosol)
   Genes: AP022321_1_752

31. alpha-D-Glucose 6-phosphate ketol-isomerase, EC 5.3.1.9
   6-O-phosphonato-alpha-D-glucopyranose <=> 6-O-phosphonato-beta-D-fructofuranose  (cytosol)
   Genes: AP022321_1_1146

32. ATP:D-fructose-6-phosphate 1-phosphotransferase, EC 2.7.1.11
   ATP + 6-O-phosphonato-beta-D-fructofuranose => H+ + ADP + 1,6-di-O-phosphonato-beta-D-fructofuranose  (cytosol)
   Genes: AP022321_1_752

33. CTP:Sedoheptulose 7-phosphate 1-phosphotransferase, EC 2.7.1.11
   CTP + Sedoheptulose7-phosphate => H+ + CDP + Sedoheptulose 1,7-bisphosphate  (cytosol)
   Genes: AP022321_1_752

34. CTP:D-Tagatose 6-phosphate 1-phosphotransferase, EC 2.7.1.11
   CTP + D-Tagatose 6-phosphate => H+ + CDP + D-Tagatose 1,6-biphosphate  (cytosol)
   Genes: AP022321_1_752

35. UTP:pyruvate 2-O-phosphotransferase, EC 2.7.1.40
   H+ + UDP + Phosphoenolpyruvate => Pyruvate + UTP  (cytosol)
   Genes: AP022321_1_1366

36. UTP:Sedoheptulose 7-phosphate 1-phosphotransferase, EC 2.7.1.11
   UTP + Sedoheptulose7-phosphate => H+ + UDP + Sedoheptulose 1,7-bisphosphate  (cytosol)
   Genes: AP022321_1_752

37. UTP:D-Tagatose 6-phosphate 1-phosphotransferase, EC 2.7.1.11
   UTP + D-Tagatose 6-phosphate => H+ + UDP + D-Tagatose 1,6-biphosphate  (cytosol)
   Genes: AP022321_1_752

38. dATP:pyruvate 2-O-phosphotransferase, EC 2.7.1.40
   H+ + Phosphoenolpyruvate + dADP => Pyruvate + dATP  (cytosol)
   Genes: AP022321_1_1366

39. dGTP:pyruvate 2-O-phosphotransferase, EC 2.7.1.40
   H+ + Phosphoenolpyruvate + dGDP => Pyruvate + dGTP  (cytosol)
   Genes: AP022321_1_1366

40. NTP:pyruvate O2-phosphotransferase, EC 2.7.1.40
   H+ + Phosphoenolpyruvate + NDP => Pyruvate + NTP  (cytosol)
   Genes: AP022321_1_1366

41. ATP:Sedoheptulose 7-phosphate 1-phosphotransferase, EC 2.7.1.11
   ATP + Sedoheptulose7-phosphate => H+ + ADP + Sedoheptulose 1,7-bisphosphate  (cytosol)
   Genes: AP022321_1_752

42. alpha-D-Glucose 6-phosphate ketol-isomerase, EC 5.3.1.9
   D-glucose-6-phosphate <=> beta-D-Glucose 6-phosphate  (cytosol)
   Genes: AP022321_1_1146

43. ATP:D-tagatose-6-phosphate 1-phosphotransferase, EC 2.7.1.56
   ATP + D-Tagatose 6-phosphate => H+ + ADP + D-Tagatose 1,6-biphosphate  (cytosol)
   Genes: AP022321_1_752

44. 3-Phospho-D-erythronate hydro-lyase, EC 4.2.1.11
   3-Phospho-D-erythronate <=> H2O + Phosphoenol-4-deoxy-3-tetrulosonate  (cytosol)
   Genes: AP022321_1_738

Genes: AP022321_1_764, AP022321_1_1366, AP022321_1_738, AP022321_1_752, AP022321_1_1285, AP022321_1_1146, AP022321_1_736, AP022321_1_734, AP022321_1_674, AP022321_1_735, AP022321_1_737

Subsystem: glycolysis I (from glucose 6-phosphate)